A KEGG organism pathway
Organism: Plasmodium adleri (Eukaryotes > Protists > Alveolates > Apicomplexans) (part 3 of 3)
The steps and any description are KEGG's general ones. This genome's genes are matched to them by orthology.

[Further reactions]
* L-Cysteine + [Enzyme]-cysteine <=> [Enzyme]-S-sulfanylcysteine. [Enzyme]-cysteine + L-Cysteine <=> [Enzyme]-S-sulfanylcysteine + L-Alanine (R07460, EC 2.8.1.7). Catalysed by cysteine desulfurase: PADL01_0724900 (39741175).
* Mercaptopyruvate <=> L-Cysteine. L-Cysteine + 2-Oxoglutarate <=> Mercaptopyruvate + Glutamate (R00896, EC 2.6.1.1). Catalysed by aspartate aminotransferase, mitochondrial: PADL01_0203300.
* Phosphoenolpyruvate <=> Pyruvate. Nucleoside triphosphate + Pyruvate <=> NDP + Phosphoenolpyruvate (R02320, EC 2.7.1.40). Catalysed by pyruvate kinase: PADL01_0625000, PADL01_1035700.
* 2-Oxoglutarate <=> Succinyl-CoA. 2-Oxoglutarate + CoA + NAD+ <=> Succinyl-CoA + CO2 + NADH + H+ (R08549, EC 1.2.1.105). Catalysed by 2-oxoglutarate dehydrogenase E1 component: PADL01_0819900; dihydrolipoyl dehydrogenase: PADL01_0815100, PADL01_1232900; 2-oxoglutarate dehydrogenase E2 component (dihydrolipoamide succinyltransferase): PADL01_1319700.
* (S)-3-Hydroxyisobutyryl-CoA <=> (S)-3-Hydroxyisobutyrate. (S)-3-Hydroxyisobutyryl-CoA + H2O <=> CoA + (S)-3-Hydroxyisobutyrate (R05064, EC 3.1.2.4). Catalysed by 3-hydroxyisobutyryl-CoA hydrolase: PADL01_0012600, PADL01_1240800.
* 2-Methylpropanoyl-CoA <=> [Dihydrolipoyllysine-residue (2-methylpropanoyl)transferase] S-(2-methylpropanoyl)dihydrolipoyllysine. 2-Methylpropanoyl-CoA + Enzyme N6-(dihydrolipoyl)lysine <=> CoA + [Dihydrolipoyllysine-residue (2-methylpropanoyl)transferase] S-(2-methylpropanoyl)dihydrolipoyllysine (R02662, EC 2.3.1.168). Catalysed by 2-oxoisovalerate dehydrogenase E2 component (dihydrolipoyl transacylase): PADL01_0302500.
* 4-Coumaryl alcohol <=> p-Hydroxyphenyl lignin (R04007, EC 1.11.1.7). Catalysed by peroxiredoxin 6: PADL01_0801600 (39741238).
* Coniferyl alcohol <=> Guaiacyl lignin (R02596, EC 1.11.1.7). Catalysed by peroxiredoxin 6: PADL01_0801600.
* Sinapyl alcohol <=> Syringyl lignin (R03919, EC 1.11.1.7). Catalysed by peroxiredoxin 6: PADL01_0801600.
* Guanosine 3'-diphosphate 5'-triphosphate <=> Guanosine 3',5'-bis(diphosphate). Guanosine 3'-diphosphate 5'-triphosphate + H2O <=> Guanosine 3',5'-bis(diphosphate) + Orthophosphate (R03409, EC 3.6.1.11). Catalysed by exopolyphosphatase: PADL01_1401500 (39743957).
* GDP <=> GTP. GTP + Pyruvate <=> GDP + Phosphoenolpyruvate (R00430, EC 2.7.1.40). Catalysed by pyruvate kinase: PADL01_0625000, PADL01_1035700.
* GTP <=> 3',5'-Cyclic GMP. GTP <=> 3',5'-Cyclic GMP + Diphosphate (R00434, EC 4.6.1.2). Catalysed by guanylate cyclase, other: PADL01_1359500 (39743841).
* 3',5'-Cyclic GMP <=> GMP. 3',5'-Cyclic GMP + H2O <=> GMP (R01234, EC 3.1.4.17). Catalysed by 3',5'-cyclic-nucleotide phosphodiesterase: PADL01_1209900 (39742807), PADL01_1320400 (39743451), PADL01_1470400 (39744640).
* Guanine <=> GMP. GMP + Diphosphate <=> Guanine + 5-Phospho-alpha-D-ribose 1-diphosphate (R01229, EC 2.4.2.8). Catalysed by hypoxanthine phosphoribosyltransferase: PADL01_1010800 (39741987).
* Xanthine <=> Xanthosine 5'-phosphate. Xanthosine 5'-phosphate + Diphosphate <=> Xanthine + 5-Phospho-alpha-D-ribose 1-diphosphate (R02142, EC 2.4.2.8). Catalysed by hypoxanthine phosphoribosyltransferase: PADL01_1010800.
* dGTP <=> dGMP. dGTP + H2O <=> dGMP + Diphosphate (R01855, EC 3.6.1.-). Catalysed by XTP/dITP diphosphohydrolase: PADL01_0718800 (39741114).
* Dihydrofolate <=> Folate. Dihydrofolate + NAD+ <=> Folate + NADH + H+ (R02235, EC 1.5.1.3). Catalysed by dihydrofolate reductase / thymidylate synthase: PADL01_0416400.
* Folate <=> Tetrahydrofolate. Tetrahydrofolate + 2 NAD+ <=> Folate + 2 NADH + 2 H+ (R00937, EC 1.5.1.3). Catalysed by dihydrofolate reductase / thymidylate synthase: PADL01_0416400.
* Tetrahydrofolate <=> 10-Formyltetrahydrofolate. L-Methionyl-tRNA + 10-Formyltetrahydrofolate <=> Tetrahydrofolate + N-Formylmethionyl-tRNA (R03940, EC 2.1.2.9). Catalysed by methionyl-tRNA formyltransferase: PADL01_1312100 (39743368).
* Folate <=> Tetrahydrofolate. Tetrahydrofolate + 2 NADP+ <=> Folate + 2 NADPH + 2 H+ (R00940, EC 1.5.1.3). Catalysed by dihydrofolate reductase / thymidylate synthase: PADL01_0416400.
* Dihydrofolate <=> Folate. Dihydrofolate + NADP+ <=> Folate + NADPH + H+ (R02236, EC 1.5.1.3). Catalysed by dihydrofolate reductase / thymidylate synthase: PADL01_0416400.
* Thiosulfate <=> Sulfite. Thiosulfate + Cyanide ion <=> Sulfite + Thiocyanate (R01931, EC 2.8.1.1). Catalysed by thiosulfate/3-mercaptopyruvate sulfurtransferase: PADL01_1206800.
* P1,P4-Bis(5'-adenosyl)tetraphosphate <=> ATP. P1,P4-Bis(5'-adenosyl)tetraphosphate + H2O <=> ATP + AMP (R00184, EC 3.6.1.17). Catalysed by bis(5'-nucleosidyl)-tetraphosphatase: PADL01_0519600 (39740511).
* 3',5'-Cyclic AMP <=> AMP. 3',5'-Cyclic AMP + H2O <=> AMP (R00191, EC 3.1.4.17, 3.1.4.53). Catalysed by 3',5'-cyclic-nucleotide phosphodiesterase: PADL01_1209900, PADL01_1320400, PADL01_1470400; cAMP-specific phosphodiesterase 4: PADL01_1320500 (39743452).
* dATP <=> dADP. dATP + Pyruvate <=> dADP + Phosphoenolpyruvate (R01138, EC 2.7.1.40). Catalysed by pyruvate kinase: PADL01_0625000, PADL01_1035700.
* dADP <=> dAMP. ATP + dAMP <=> ADP + dADP (R01547, EC 2.7.4.3). Catalysed by adenylate kinase: PADL01_0414800, PADL01_0816100, PADL01_1007300; adenylate kinase: PADL01_0108500.
* Deoxyadenosine <=> Deoxyinosine. Deoxyadenosine + H2O <=> Deoxyinosine + Ammonia (R02556, EC 3.5.4.4). Catalysed by adenosine deaminase: PADL01_1028000.
* IMP <=> Hypoxanthine. IMP + Diphosphate <=> Hypoxanthine + 5-Phospho-alpha-D-ribose 1-diphosphate (R01132, EC 2.4.2.8). Catalysed by hypoxanthine phosphoribosyltransferase: PADL01_1010800.
* Dimethylallyl diphosphate <=> tRNA containing 6-isopentenyladenosine. Dimethylallyl diphosphate + tRNA adenine <=> Diphosphate + tRNA containing 6-isopentenyladenosine (R01122, EC 2.5.1.75). Catalysed by tRNA dimethylallyltransferase: PADL01_1208000 (39742788).
* 3-Methyl-2-oxobutanoic acid <=> [Dihydrolipoyllysine-residue (2-methylpropanoyl)transferase] S-(2-methylpropanoyl)dihydrolipoyllysine. 3-Methyl-2-oxobutanoic acid + Enzyme N6-(lipoyl)lysine <=> [Dihydrolipoyllysine-residue (2-methylpropanoyl)transferase] S-(2-methylpropanoyl)dihydrolipoyllysine + CO2 (R01701, EC 1.2.4.4). Catalysed by 2-oxoisovalerate dehydrogenase E1 component subunit alpha: PADL01_1311500; 2-oxoisovalerate dehydrogenase E1 component subunit beta: PADL01_0503400.
* 2-Oxobutanoate <=> 2-(alpha-Hydroxypropyl)thiamine diphosphate. 2-Oxobutanoate + Thiamin diphosphate <=> 2-(alpha-Hydroxypropyl)thiamine diphosphate + CO2 (R10996, EC 1.2.4.4). Catalysed by 2-oxoisovalerate dehydrogenase E1 component subunit alpha: PADL01_1311500; 2-oxoisovalerate dehydrogenase E1 component subunit beta: PADL01_0503400.
* 2-(alpha-Hydroxypropyl)thiamine diphosphate <=> Enzyme N6-(S-propyldihydrolipoyl)lysine. 2-(alpha-Hydroxypropyl)thiamine diphosphate + Enzyme N6-(lipoyl)lysine <=> Enzyme N6-(S-propyldihydrolipoyl)lysine + Thiamin diphosphate (R10997, EC 1.2.4.4). Catalysed by 2-oxoisovalerate dehydrogenase E1 component subunit alpha: PADL01_1311500; 2-oxoisovalerate dehydrogenase E1 component subunit beta: PADL01_0503400.
* (S)-3-Methyl-2-oxopentanoic acid <=> [Dihydrolipoyllysine-residue (2-methylpropanoyl)transferase] S-(2-methylbutanoyl)dihydrolipoyllysine. (S)-3-Methyl-2-oxopentanoic acid + Enzyme N6-(lipoyl)lysine <=> [Dihydrolipoyllysine-residue (2-methylpropanoyl)transferase] S-(2-methylbutanoyl)dihydrolipoyllysine + CO2 (R04225, EC 1.2.4.4). Catalysed by 2-oxoisovalerate dehydrogenase E1 component subunit alpha: PADL01_1311500; 2-oxoisovalerate dehydrogenase E1 component subunit beta: PADL01_0503400.
* (S)-2-Methylbutanoyl-CoA <=> [Dihydrolipoyllysine-residue (2-methylpropanoyl)transferase] S-(2-methylbutanoyl)dihydrolipoyllysine. (S)-2-Methylbutanoyl-CoA + Enzyme N6-(dihydrolipoyl)lysine <=> CoA + [Dihydrolipoyllysine-residue (2-methylpropanoyl)transferase] S-(2-methylbutanoyl)dihydrolipoyllysine (R03174, EC 2.3.1.168). Catalysed by 2-oxoisovalerate dehydrogenase E2 component (dihydrolipoyl transacylase): PADL01_0302500.
* D-Fructose <=> D-Fructose 6-phosphate. ATP + D-Fructose <=> ADP + D-Fructose 6-phosphate (R00760, EC 2.7.1.1). Catalysed by hexokinase: PADL01_0622100.
* D-Fructose 1-phosphate <=> Glycerone phosphate. D-Fructose 1-phosphate <=> Glycerone phosphate + D-Glyceraldehyde (R02568, EC 4.1.2.13). Catalysed by fructose-bisphosphate aldolase, class I: PADL01_1444800.
* beta-D-Glucose <=> beta-D-Glucose 6-phosphate. ATP + beta-D-Glucose <=> ADP + beta-D-Glucose 6-phosphate (R01600, EC 2.7.1.1). Catalysed by hexokinase: PADL01_0622100.
* CDP <=> CMP. ATP + CMP <=> ADP + CDP (R00512, EC 2.7.4.14). Catalysed by UMP-CMP kinase: PADL01_0109000.
* dUDP <=> dUMP. ATP + dUMP <=> ADP + dUDP (R02098, EC 2.7.4.9). Catalysed by dTMP kinase: PADL01_1251500.
* L-Serine <=> 5,10-Methylenetetrahydromethanopterin. L-Serine + 5,6,7,8-Tetrahydromethanopterin <=> 5,10-Methylenetetrahydromethanopterin + Glycine + H2O (R09099, EC 2.1.2.1). Catalysed by glycine hydroxymethyltransferase: PADL01_1236200.
* Chitin <=> N-Acetyl-D-glucosamine. Chitin + H2O <=> N-Acetyl-D-glucosamine + Chitin (R01206, EC 3.2.1.14). Catalysed by chitinase: PADL01_1252400 (39743233).
* Chitin <=> Chitobiose. Chitin + H2O <=> Chitobiose + Chitin (R02334, EC 3.2.1.14). Catalysed by chitinase: PADL01_1252400.
* Uroporphyrinogen I <=> Coproporphyrinogen I. Uroporphyrinogen I <=> Coproporphyrinogen I + 4 CO2 (R04972, EC 4.1.1.37). Catalysed by uroporphyrinogen decarboxylase: PADL01_0605400.
* Heme <=> Cytochrome c. Cytochrome c <=> Apocytochrome c + Heme (R02480, EC 4.4.1.17). Catalysed by cytochrome c heme-lyase: PADL01_1204100 (39742749), PADL01_1225200 (39742961).
* Heme <=> Heme O. Heme + H2O + trans,trans-Farnesyl diphosphate <=> Heme O + Diphosphate (R07411, EC 2.5.1.141). Catalysed by heme o synthase: PADL01_0518300 (39740498).
* Heme O <=> Heme A. Heme O + H2O + 2 Acceptor <=> Heme A + 2 Reduced acceptor (R07412, EC 1.17.99.9). Catalysed by heme a synthase: PADL01_1435000 (39744288).
* Hydroxyproline <=> L-1-Pyrroline-3-hydroxy-5-carboxylate. Hydroxyproline + NAD+ <=> L-1-Pyrroline-3-hydroxy-5-carboxylate + NADH + H+ (R03291, EC 1.5.1.2). Catalysed by pyrroline-5-carboxylate reductase: PADL01_1356900.
* Hydroxyproline <=> L-1-Pyrroline-3-hydroxy-5-carboxylate. Hydroxyproline + NADP+ <=> L-1-Pyrroline-3-hydroxy-5-carboxylate + NADPH + H+ (R03293, EC 1.5.1.2). Catalysed by pyrroline-5-carboxylate reductase: PADL01_1356900.
* alpha-D-Ribose 1-phosphate <=> D-Ribose 5-phosphate (R01057, EC 5.4.2.2). Catalysed by phosphoglucomutase: PADL01_1010900.
* Riboflavin <=> FMN. FMN + H2O <=> Riboflavin + Orthophosphate (R00548, EC 3.1.3.2). Catalysed by tartrate-resistant acid phosphatase type 5: PADL01_0917000 (39741700).
* Thiamin diphosphate <=> Thiamin triphosphate. Thiamin diphosphate + ADP <=> Thiamin triphosphate + AMP (R11319, EC 2.7.4.3). Catalysed by adenylate kinase: PADL01_0414800, PADL01_0816100, PADL01_1007300.
* myo-Inositol + CDP-diacylglycerol <=> 1-Phosphatidyl-D-myo-inositol. CDP-diacylglycerol + myo-Inositol <=> CMP + 1-Phosphatidyl-D-myo-inositol (R01802, EC 2.7.8.11). Catalysed by CDP-diacylglycerol--inositol 3-phosphatidyltransferase: PADL01_1314500 (39743392).
* 1-Phosphatidyl-D-myo-inositol <=> 1-Phosphatidyl-1D-myo-inositol 3-phosphate. ATP + 1-Phosphatidyl-D-myo-inositol <=> ADP + 1-Phosphatidyl-1D-myo-inositol 3-phosphate (R03362, EC 2.7.1.137). Catalysed by phosphatidylinositol 3-kinase: PADL01_0514300 (39740458).
* 2-Polyprenyl-6-methoxy-1,4-benzoquinone <=> 2-Polyprenyl-3-methyl-6-methoxy-1,4-benzoquinone. 2-Polyprenyl-6-methoxy-1,4-benzoquinone + S-Adenosyl-L-methionine <=> 2-Polyprenyl-3-methyl-6-methoxy-1,4-benzoquinone + S-Adenosyl-L-homocysteine (R08774). Catalysed by 2-methoxy-6-polyprenyl-1,4-benzoquinol methylase: PADL01_0203700.
* Nicotinate D-ribonucleotide <=> Nicotinate. Nicotinate D-ribonucleotide + Diphosphate + ADP + Orthophosphate <=> Nicotinate + 5-Phospho-alpha-D-ribose 1-diphosphate + ATP + H2O + H+ (R01724, EC 6.3.4.21). Catalysed by nicotinate phosphoribosyltransferase: PADL01_0627300 (39740907).
* Nicotinate D-ribonucleotide <=> Nicotinate D-ribonucleoside. Nicotinate D-ribonucleotide + H2O <=> Nicotinate D-ribonucleoside + Orthophosphate (R03346, EC 3.1.3.-). Catalysed by IMP and pyridine-specific 5'-nucleotidase: PADL01_1206500.
* NAD+ <=> NADP+. ATP + NAD+ <=> ADP + NADP+ (R00104, EC 2.7.1.23). Catalysed by NAD+ kinase: PADL01_0912400 (39741654).
* NAD+ <=> NADP+. NADPH + NAD+ <=> NADP+ + NADH (R00112, EC 1.6.1.1). Catalysed by NAD(P) transhydrogenase: PADL01_1453500 (39744472).
* dGDP <=> dGTP. dGTP + Pyruvate <=> dGDP + Phosphoenolpyruvate (R01858, EC 2.7.1.40). Catalysed by pyruvate kinase: PADL01_0625000, PADL01_1035700.
* dGDP <=> dGMP. ATP + dGMP <=> ADP + dGDP (R02090, EC 2.7.4.8). Catalysed by guanylate kinase: PADL01_0927900.
* dCDP <=> dCMP. ATP + dCMP <=> ADP + dCDP (R01665, EC 2.7.4.14). Catalysed by UMP-CMP kinase: PADL01_0109000.
* Links Enzyme N6-(lipoyl)lysine + 4-Methyl-2-oxopentanoate and [Dihydrolipoyllysine-residue (2-methylpropanoyl)transferase] S-(3-methylbutanoyl)dihydrolipoyllysine. 4-Methyl-2-oxopentanoate + Enzyme N6-(lipoyl)lysine <=> [Dihydrolipoyllysine-residue (2-methylpropanoyl)transferase] S-(3-methylbutanoyl)dihydrolipoyllysine + CO2 (R01702, EC 1.2.4.4). Catalysed by 2-oxoisovalerate dehydrogenase E1 component subunit alpha: PADL01_1311500; 2-oxoisovalerate dehydrogenase E1 component subunit beta: PADL01_0503400.
* Pyridoxamine phosphate <=> Pyridoxamine. ATP + Pyridoxamine <=> ADP + Pyridoxamine phosphate (R02493, EC 2.7.1.35). Catalysed by pyridoxine kinase: PADL01_0614300.
* Androstenedione <=> 5alpha-Androstane-3,17-dione. 5alpha-Androstane-3,17-dione + NADP+ <=> Androstenedione + NADPH + H+ (R10242, EC 1.3.1.22). Catalysed by 3-oxo-5-alpha-steroid 4-dehydrogenase 3 / polyprenol reductase: PADL01_1455900.
* Estrone <=> Estradiol-17beta. Estradiol-17beta + NAD+ <=> Estrone + NADH + H+ (R02352, EC 1.1.1.62). Catalysed by 17beta-estradiol 17-dehydrogenase / very-long-chain 3-oxoacyl-CoA reductase: PADL01_0420700 (39740294).
* Estriol <=> 16alpha-Hydroxyestrone. Estriol + NAD+ <=> 16alpha-Hydroxyestrone + NADH + H+ (R04681, EC 1.1.1.62). Catalysed by 17beta-estradiol 17-dehydrogenase / very-long-chain 3-oxoacyl-CoA reductase: PADL01_0420700.
* Estriol <=> 16alpha-Hydroxyestrone. Estriol + NADP+ <=> 16alpha-Hydroxyestrone + NADPH + H+ (R04682, EC 1.1.1.62). Catalysed by 17beta-estradiol 17-dehydrogenase / very-long-chain 3-oxoacyl-CoA reductase: PADL01_0420700.
* Estrone <=> Estradiol-17beta. Estradiol-17beta + NADP+ <=> Estrone + NADPH + H+ (R02353, EC 1.1.1.62). Catalysed by 17beta-estradiol 17-dehydrogenase / very-long-chain 3-oxoacyl-CoA reductase: PADL01_0420700.
* 4a-Hydroxytetrahydrobiopterin <=> Dihydrobiopterin. 4a-Hydroxytetrahydrobiopterin <=> Dihydrobiopterin + H2O (R04734, EC 4.2.1.96). Catalysed by 4a-hydroxytetrahydrobiopterin dehydratase: PADL01_1106500 (39742311).
* Very-long-chain acyl-CoA <=> Very-long-chain trans-2,3-dehydroacyl-CoA. Very-long-chain acyl-CoA + NADP+ <=> Very-long-chain trans-2,3-dehydroacyl-CoA + NADPH + H+ (R10828, EC 1.3.1.93). Catalysed by very-long-chain enoyl-CoA reductase: PADL01_1134100 (39742586).
* Propanoate <=> Propanoyl-CoA. ATP + Propanoate + CoA <=> AMP + Diphosphate + Propanoyl-CoA (R00925, EC 6.2.1.1). Catalysed by acetyl-CoA synthetase: PADL01_0626000.
* alpha-D-Galactose 1-phosphate <=> UDP-alpha-D-galactose. UTP + alpha-D-Galactose 1-phosphate <=> Diphosphate + UDP-alpha-D-galactose (R00502, EC 2.7.7.64). Catalysed by UDP-sugar pyrophosphorylase: PADL01_0516500.
* 1-Alkyl-2-acylglycerol <=> 1-Alkyl-2-acylglycerophosphoethanolamine. CDP-ethanolamine + 1-Alkyl-2-acylglycerol <=> CMP + 1-Alkyl-2-acylglycerophosphoethanolamine (R06364, EC 2.7.8.1). Catalysed by ethanolaminephosphotransferase: PADL01_0626500.
* sn-Glycerol 3-phosphate <=> Glycerone phosphate. sn-Glycerol 3-phosphate + NAD+ <=> Glycerone phosphate + NADH + H+ (R00842, EC 1.1.1.8). Catalysed by glycerol-3-phosphate dehydrogenase (NAD+): PADL01_1112900 (39742375), PADL01_1216700 (39742875).
* sn-Glycerol 3-phosphate <=> Glycerol. ATP + Glycerol <=> ADP + sn-Glycerol 3-phosphate (R00847, EC 2.7.1.30). Catalysed by glycerol kinase: PADL01_1350700 (39743753).
* sn-Glycerol 3-phosphate <=> Glycerone phosphate. sn-Glycerol 3-phosphate + FAD <=> Glycerone phosphate + FADH2 (R00848, EC 1.1.5.3). Catalysed by glycerol-3-phosphate dehydrogenase: PADL01_0305200 (39739911).
* 1,2-Diacyl-sn-glycerol <=> Phosphatidate. ATP + 1,2-Diacyl-sn-glycerol <=> ADP + Phosphatidate (R02240, EC 2.7.1.107). Catalysed by diacylglycerol kinase (ATP): PADL01_0929500 (39741825), PADL01_1471300 (39744649).
* Phosphatidylethanolamine <=> Phosphatidylserine. Phosphatidylethanolamine + L-Serine <=> Phosphatidylserine + Ethanolamine (R07376, EC 2.7.8.29). Catalysed by phosphatidylserine synthase 2: PADL01_1365700 (39743904).
* CDP-diacylglycerol <=> Phosphatidylglycerophosphate. CDP-diacylglycerol + sn-Glycerol 3-phosphate <=> CMP + Phosphatidylglycerophosphate (R01801, EC 2.7.8.5). Catalysed by CDP-diacylglycerol---glycerol-3-phosphate 3-phosphatidyltransferase: PADL01_0819400 (39741415).
* Cardiolipin <=> Phosphatidylglycerol. 2 Phosphatidylglycerol <=> Cardiolipin + Glycerol (R07390, EC 2.7.8.-). Catalysed by cardiolipin synthase A/B: PADL01_0607600 (39740711).
* D-Glucose 6-phosphate <=> D-Glucose. ATP + D-Glucose <=> ADP + D-Glucose 6-phosphate (R00299, EC 2.7.1.1). Catalysed by hexokinase: PADL01_0622100.
* D-Glucose 6-phosphate <=> D-Fructose 6-phosphate (R00771, EC 5.3.1.9). Catalysed by glucose-6-phosphate isomerase: PADL01_1436000.
* D-Glucose 6-phosphate <=> 1D-myo-Inositol 3-phosphate (R07324, EC 5.5.1.4). Catalysed by myo-inositol-1-phosphate synthase: PADL01_0510700 (39740422).
* Cys-Gly <=> Glycine + L-Cysteine. Cys-Gly + H2O <=> L-Cysteine + Glycine (R00899, EC 3.4.11.1). Catalysed by leucyl aminopeptidase: PADL01_1446200 (39744399).
* R-S-Cysteinylglycine <=> S-Substituted L-cysteine. R-S-Cysteinylglycine + H2O <=> S-Substituted L-cysteine + Glycine (R04951, EC 3.4.11.1). Catalysed by leucyl aminopeptidase: PADL01_1446200.
* Glutathione disulfide <=> Glutathione. 2 Glutathione + NADP+ <=> Glutathione disulfide + NADPH + H+ (R00115, EC 1.8.1.7). Catalysed by glutathione reductase (NADPH): PADL01_1419500 (39744136).
* Glutathione disulfide <=> Glutathione. Hydrogen peroxide + 2 Glutathione <=> Glutathione disulfide + 2 H2O (R00274, EC 1.11.1.9). Catalysed by glutathione peroxidase: PADL01_1212400 (39742832).
* Glutathione disulfide <=> Glutathione. 2 Glutathione + ROOH <=> Glutathione disulfide + H2O + ROH (R12578, EC 1.11.1.27). Catalysed by peroxiredoxin 6: PADL01_0801600.
* P1,P3-Bis(5'-adenosyl) triphosphate <=> ADP. P1,P3-Bis(5'-adenosyl) triphosphate + H2O <=> ADP + AMP (R00187, EC 3.6.1.29). Catalysed by bis(5'-adenosyl)-triphosphatase: PADL01_1436900 (39744307).
* L-Asparagine <=> L-Aspartate. ATP + L-Aspartate + L-Glutamine + H2O <=> AMP + Diphosphate + L-Asparagine + L-Glutamate (R00578, EC 6.3.5.4). Catalysed by asparagine synthase (glutamine-hydrolysing): PADL01_0308300 (39739942).
* ITP <=> IMP. ITP + H2O <=> IMP + Diphosphate (R00720, EC 3.6.1.66). Catalysed by XTP/dITP diphosphohydrolase: PADL01_0718800.
* ITP <=> IDP. ATP + IDP <=> ADP + ITP (R00722, EC 2.7.4.6). Catalysed by nucleoside-diphosphate kinase: PADL01_0603700, PADL01_1365400.
* P1,P4-Bis(5'-uridyl) tetraphosphate <=> UTP. P1,P4-Bis(5'-uridyl) tetraphosphate + H2O <=> UTP + UMP (R00969, EC 3.6.1.17). Catalysed by bis(5'-nucleosidyl)-tetraphosphatase: PADL01_0519600.
* Dolichyl phosphate D-mannose <=> GDP-mannose + Dolichyl phosphate. GDP-mannose + Dolichyl phosphate <=> GDP + Dolichyl phosphate D-mannose (R01009, EC 2.4.1.83). Catalysed by dolichol-phosphate mannosyltransferase: PADL01_1139800 (39742643).
* P1,P4-Bis(5'-guanosyl) tetraphosphate <=> GTP. P1,P4-Bis(5'-guanosyl) tetraphosphate + H2O <=> GTP + GMP (R01232, EC 3.6.1.17). Catalysed by bis(5'-nucleosidyl)-tetraphosphatase: PADL01_0519600.
* Acyl-[acyl-carrier protein] <=> trans-2,3-Dehydroacyl-[acyl-carrier protein]. Acyl-[acyl-carrier protein] + NADP+ <=> trans-2,3-Dehydroacyl-[acyl-carrier protein] + NADPH + H+ (R01404, EC 1.3.1.10). Catalysed by enoyl-[acyl-carrier protein] reductase I: PADL01_0613400.
* alpha-D-Xylose 1-phosphate <=> UDP-D-xylose. UTP + alpha-D-Xylose 1-phosphate <=> Diphosphate + UDP-D-xylose (R01471, EC 2.7.7.64). Catalysed by UDP-sugar pyrophosphorylase: PADL01_0516500.
* (R)-S-Lactoylglutathione <=> (R)-Lactate. (R)-S-Lactoylglutathione + H2O <=> Glutathione + (R)-Lactate (R01736, EC 3.1.2.6). Catalysed by hydroxyacylglutathione hydrolase: PADL01_0405900 (39740146), PADL01_1206100 (39742769).
* D-Glucosamine <=> D-Glucosamine 6-phosphate. ATP + D-Glucosamine <=> ADP + D-Glucosamine 6-phosphate (R01961, EC 2.7.1.1). Catalysed by hexokinase: PADL01_0622100.
* 5alpha-Pregnane-3,20-dione <=> Progesterone. 5alpha-Pregnane-3,20-dione + NADP+ <=> Progesterone + NADPH + H+ (R02208, EC 1.3.1.22). Catalysed by 3-oxo-5-alpha-steroid 4-dehydrogenase 3 / polyprenol reductase: PADL01_1455900.
* Nicotinamide-beta-riboside <=> Nicotinamide D-ribonucleotide. Nicotinamide D-ribonucleotide + H2O <=> Nicotinamide-beta-riboside + Orthophosphate (R02323, EC 3.1.3.-). Catalysed by IMP and pyridine-specific 5'-nucleotidase: PADL01_1206500.
* Deoxyuridine <=> Uracil. Deoxyuridine + Orthophosphate <=> Uracil + 2-Deoxy-D-ribose 1-phosphate (R02484, EC 2.4.2.3). Catalysed by uridine phosphorylase: PADL01_0512300.
* (R)-S-Lactoylglutathione <=> Methylglyoxal. (R)-S-Lactoylglutathione <=> Glutathione + Methylglyoxal (R02530, EC 4.4.1.5). Catalysed by lactoylglutathione lyase: PADL01_0602800 (39740663), PADL01_1111900 (39742365).
* N-Trimethyl-2-aminoethylphosphonate <=> CMP-N-trimethyl-2-aminoethylphosphonate. CTP + N-Trimethyl-2-aminoethylphosphonate <=> Diphosphate + CMP-N-trimethyl-2-aminoethylphosphonate (R02590, EC 2.7.7.15). Catalysed by choline-phosphate cytidylyltransferase: PADL01_1315500.
* beta-D-Fructose 6-phosphate <=> alpha-D-Glucose 6-phosphate. alpha-D-Glucose 6-phosphate <=> beta-D-Fructose 6-phosphate (R02740, EC 5.3.1.9). Catalysed by glucose-6-phosphate isomerase: PADL01_1436000.
* 2-Deoxy-D-ribose 5-phosphate <=> D-Glyceraldehyde 3-phosphate. 2-Deoxy-D-ribose 5-phosphate <=> D-Glyceraldehyde 3-phosphate + Acetaldehyde (R01066, EC 4.1.2.4). Catalysed by deoxyribose-phosphate aldolase: PADL01_1020000 (39742079).
* 3-Oxoacyl-[acyl-carrier protein] <=> (3R)-3-Hydroxyacyl-[acyl-carrier protein]. (3R)-3-Hydroxyacyl-[acyl-carrier protein] + NADP+ <=> 3-Oxoacyl-[acyl-carrier protein] + NADPH + H+ (R02767, EC 1.1.1.100). Catalysed by 3-oxoacyl-[acyl-carrier protein] reductase: PADL01_0921900.
* (3R)-3-Hydroxyacyl-[acyl-carrier protein] <=> trans-2,3-Dehydroacyl-[acyl-carrier protein]. (3R)-3-Hydroxyacyl-[acyl-carrier protein] <=> trans-2,3-Dehydroacyl-[acyl-carrier protein] + H2O (R10208, EC 4.2.1.59). Catalysed by 3-hydroxyacyl-[acyl-carrier-protein] dehydratase: PADL01_1321900.
* P1,P4-Bis(5'-xanthosyl) tetraphosphate <=> XTP. P1,P4-Bis(5'-xanthosyl) tetraphosphate + H2O <=> XTP + Xanthosine 5'-phosphate (R02805, EC 3.6.1.17). Catalysed by bis(5'-nucleosidyl)-tetraphosphatase: PADL01_0519600.
* XTP <=> Xanthosine 5'-phosphate. XTP + H2O <=> Xanthosine 5'-phosphate + Diphosphate (R02720, EC 3.6.1.66). Catalysed by XTP/dITP diphosphohydrolase: PADL01_0718800.
* Pantetheine <=> Pantetheine 4'-phosphate. ATP + Pantetheine <=> ADP + Pantetheine 4'-phosphate (R02971, EC 2.7.1.33). Catalysed by type II pantothenate kinase: PADL01_1420300.
* Hydrogen selenide <=> Selenophosphoric acid. ATP + Hydrogen selenide + H2O <=> AMP + Selenophosphoric acid + Orthophosphate (R03595, EC 2.7.9.3). Catalysed by selenide, water dikinase: PADL01_0909600 (39741626).
* Selenophosphoric acid <=> L-Selenocysteinyl-tRNA(Sec). O-Phosphoseryl-tRNA(Sec) + Selenophosphoric acid + H2O <=> L-Selenocysteinyl-tRNA(Sec) + 2 Orthophosphate (R08224, EC 2.9.1.2). Catalysed by O-phospho-L-seryl-tRNASec:L-selenocysteinyl-tRNA synthase: PADL01_1205500 (39742763).
* Glutaminyl-tRNA <=> L-Glutamine. ATP + L-Glutamine + tRNA(Gln) <=> AMP + Diphosphate + Glutaminyl-tRNA (R03652, EC 6.1.1.18). Catalysed by glutaminyl-tRNA synthetase: PADL01_1330700 (39743553).
* Tryparedoxin <=> Tryparedoxin disulfide. 2'-Deoxyribonucleoside diphosphate + Tryparedoxin disulfide + H2O <=> Ribonucleoside diphosphate + Tryparedoxin (R08363, EC 1.17.4.1). Catalysed by ribonucleoside-diphosphate reductase subunit M1: PADL01_1437200; ribonucleoside-diphosphate reductase subunit M2: PADL01_1014200, PADL01_1405200.
* Protein lysine <=> Protein N6-methyl-L-lysine. Protein lysine + S-Adenosyl-L-methionine <=> Protein N6-methyl-L-lysine + S-Adenosyl-L-homocysteine (R03875, EC 2.1.1.361). Catalysed by [histone H4]-lysine20 N-methyltransferase SETD8: PADL01_0403500 (39740122).
* 2-Aminoethylphosphonate <=> CMP-2-aminoethylphosphonate. CTP + 2-Aminoethylphosphonate <=> Diphosphate + CMP-2-aminoethylphosphonate (R04247, EC 2.7.7.14). Catalysed by ethanolamine-phosphate cytidylyltransferase: PADL01_1346800.
* CMP-2-aminoethylphosphonate <=> Diacylglyceryl-2-aminoethylphosphonate. CMP-2-aminoethylphosphonate + 1,2-Diacyl-sn-glycerol <=> CMP + Diacylglyceryl-2-aminoethylphosphonate (R04920, EC 2.7.8.1). Catalysed by ethanolaminephosphotransferase: PADL01_0626500.
* O-1-Alk-1-enyl-2-acyl-sn-glycero-3-phosphoethanolamine <=> 1-Alkenyl-2-acylglycerol. O-1-Alk-1-enyl-2-acyl-sn-glycero-3-phosphoethanolamine + CMP <=> 1-Alkenyl-2-acylglycerol + CDP-ethanolamine (R07384, EC 2.7.8.1). Catalysed by ethanolaminephosphotransferase: PADL01_0626500.
* L-Selenomethionine <=> Selenomethionyl-tRNA(Met). ATP + L-Selenomethionine + tRNA(Met) <=> AMP + Diphosphate + Selenomethionyl-tRNA(Met) (R04773, EC 6.1.1.10). Catalysed by methionyl-tRNA synthetase: PADL01_1003500 (39741914), PADL01_1033300 (39742211).
* (R)-Lipoate <=> Lipoyl-AMP. ATP + (R)-Lipoate <=> Diphosphate + Lipoyl-AMP (R07770, EC 6.3.1.20). Catalysed by lipoate---protein ligase: PADL01_1313500.
* Lipoyl-AMP <=> Enzyme N6-(lipoyl)lysine. Dihydrolipoyl-AMP + Lipoyl-carrier protein E2 <=> Enzyme N6-(lipoyl)lysine + AMP + 2 H+ (R12435). Catalysed by lipoyl-AMP:Nepsilon-lysine lipoyltransferase / lipoyl(octanoyl) transferase: PADL01_0922600.
* Very-long-chain (3R)-3-hydroxyacyl-CoA <=> Very-long-chain 3-oxoacyl-CoA. Very-long-chain (3R)-3-hydroxyacyl-CoA + NADP+ <=> Very-long-chain 3-oxoacyl-CoA + NADPH + H+ (R10826, EC 1.1.1.330). Catalysed by 17beta-estradiol 17-dehydrogenase / very-long-chain 3-oxoacyl-CoA reductase: PADL01_0420700.
* Very-long-chain (3R)-3-hydroxyacyl-CoA <=> Very-long-chain trans-2,3-dehydroacyl-CoA. Very-long-chain (3R)-3-hydroxyacyl-CoA <=> Very-long-chain trans-2,3-dehydroacyl-CoA + H2O (R10827, EC 4.2.1.134). Catalysed by very-long-chain (3R)-3-hydroxyacyl-CoA dehydratase: PADL01_1330600 (39743552).
* (S)-2-Aminobutanoate <=> gamma-L-Glutamyl-L-2-aminobutyrate. ATP + L-Glutamate + (S)-2-Aminobutanoate <=> ADP + Orthophosphate + gamma-L-Glutamyl-L-2-aminobutyrate (R10993, EC 6.3.2.2). Catalysed by glutamate---cysteine ligase catalytic subunit: PADL01_0917900.
* gamma-L-Glutamyl-L-2-aminobutyrate <=> Ophthalmate. ATP + gamma-L-Glutamyl-L-2-aminobutyrate + Glycine <=> ADP + Orthophosphate + Ophthalmate (R10994, EC 6.3.2.3). Catalysed by glutathione synthase: PADL01_0511100.
* (R)-Lipoate <=> Enzyme N6-(lipoyl)lysine. ATP + (R)-Lipoate + [Lipoyl-carrier protein]-L-lysine <=> Protein N6-(lipoyl)lysine + AMP + Diphosphate (R11143, EC 6.3.1.20). Catalysed by lipoate---protein ligase: PADL01_1313500.
* Polyprenol <=> Dolichol. Dolichol + NADP+ <=> Polyprenol + NADPH + H+ (R12299, EC 1.3.1.94). Catalysed by 3-oxo-5-alpha-steroid 4-dehydrogenase 3 / polyprenol reductase: PADL01_1455900.
* Dolichal <=> ditrans,polycis-Polyprenal. Dolichal + NADP+ <=> ditrans,polycis-Polyprenal + NADPH + H+ (R13444, EC 1.3.1.94). Catalysed by 3-oxo-5-alpha-steroid 4-dehydrogenase 3 / polyprenol reductase: PADL01_1455900.
* (R)-Lipoate <=> Lipoylprotein. ATP + (R)-Lipoate + Glycine cleavage system H <=> Lipoylprotein + AMP + Diphosphate (R12433, EC 6.3.1.20). Catalysed by lipoate---protein ligase: PADL01_1313500.
* Dihydrolipoate <=> Dihydrolipoyl-AMP. ATP + Dihydrolipoate <=> Dihydrolipoyl-AMP + Diphosphate (R12434). Catalysed by lipoate---protein ligase: PADL01_1313500.
* Acyl-[acyl-carrier protein] + Malonyl-[acyl-carrier protein] <=> 3-Oxoacyl-[acyl-carrier protein] + CO2 + Acyl-carrier protein (R02768, EC 2.3.1.179). Catalysed by 3-oxoacyl-[acyl-carrier-protein] synthase II: PADL01_0624400.

[Other genes on the map]
* PADL01_1439400 (39744332): ubiquinol-cytochrome c reductase iron-sulfur subunit [K00411; EC 7.1.1.8]
* PADL01_1462700 (39744564): ubiquinol-cytochrome c reductase cytochrome c1 subunit [K00413]
* PADL01_1426700 (39744207): ubiquinol-cytochrome c reductase subunit 6 [K00416]
* PADL01_0510100 (39740416): stearoyl-CoA desaturase (Delta-9 desaturase) [K00507; EC 1.14.19.1]
* PADL01_0704600 (39740973): F-type H+-transporting ATPase subunit c [K02128]
* PADL01_0215900 (39739834): F-type H+-transporting ATPase subunit alpha [K02132]
* PADL01_1236300 (39743071): F-type H+-transporting ATPase subunit beta [K02133; EC 7.1.2.2]
* PADL01_1145800 (39742703): F-type H+-transporting ATPase subunit delta [K02134]
* PADL01_0713500 (39741062): F-type H+-transporting ATPase subunit epsilon [K02135]
* PADL01_1310200 (39743348): F-type H+-transporting ATPase subunit gamma [K02136]
* PADL01_1308900 (39743335): F-type H+-transporting ATPase subunit O [K02137]
* PADL01_1305400 (39743300): V-type H+-transporting ATPase subunit H [K02144]
* PADL01_1310800 (39743354): V-type H+-transporting ATPase subunit A [K02145; EC 7.1.2.2]
* PADL01_1464600 (39744582): V-type H+-transporting ATPase subunit d [K02146]
* PADL01_0405700 (39740144): V-type H+-transporting ATPase subunit B [K02147]
* PADL01_0103700 (39739583): V-type H+-transporting ATPase subunit C [K02148]
* PADL01_1341000 (39743656): V-type H+-transporting ATPase subunit D [K02149]
* PADL01_0933700 (39741865): V-type H+-transporting ATPase subunit E [K02150]
* PADL01_1138300 (39742628): V-type H+-transporting ATPase subunit F [K02151]
* PADL01_1322100 (39743468): V-type H+-transporting ATPase subunit G [K02152]
* PADL01_0719900 (39741125): V-type H+-transporting ATPase subunit e [K02153]
* PADL01_0806300 (39741284): V-type H+-transporting ATPase subunit a [K02154]
* PADL01_0518200 (39740497): V-type H+-transporting ATPase 16kDa proteolipid subunit [K02155]
* PADL01_1475100 (39744687): cytochrome c oxidase assembly protein subunit 11 [K02258]
* PADL01_1024100 (39742119): cytochrome c oxidase assembly protein subunit 17 [K02260]
* PADL01_0926800 (39741798): cytochrome c oxidase subunit 5b [K02265]
* PADL01_0927000 (39741800): cytochrome c oxidase subunit 6b [K02267]
* PADL01_1317000 (39743417): ferredoxin [K02639]
* PADL01_0621300 (39740847): ferredoxin--NADP+ reductase [K02641; EC 1.18.1.2]
* PADL01_1035400 (39742232): MFS transporter, PAT family, solute carrier family 33 (acetyl-CoA transportor), member 1 [K03372; EC 2.3.1.-]
* PADL01_1353500 (39743781): V-type H+-transporting ATPase 21kDa proteolipid subunit [K03661]
* PADL01_0914100 (39741671): NADH:quinone reductase (non-electrogenic) [K03885; EC 1.6.5.9]
* PADL01_1120300 (39742448): GPI-anchor transamidase subunit T [K05292]
* PADL01_1329700 (39743543): GPI-anchor transamidase subunit U [K05293]
* PADL01_1310600 (39743352): cytochrome c [K08738]
* PADL01_1403700 (39743978): cytochrome c [K08738]

The pathway described above: Metabolic pathways - Plasmodium adleri
KEGG pathway plag01100

[Modules complete in this genome]
* Adenine ribonucleotide biosynthesis, IMP => ADP,ATP (M00049)
* Guanine ribonucleotide biosynthesis, IMP => GDP,GTP (M00050)
* Pyrimidine ribonucleotide biosynthesis, UMP => UDP/UTP,CDP/CTP (M00052)
* Deoxyribonucleotide biosynthesis, ADP/GDP/CDP/UDP => dATP/dGTP/dCTP/dUTP (M00053)
* beta-Oxidation, acyl-CoA synthesis (M00086)
* Citrate cycle, first carbon oxidation, oxaloacetate => 2-oxoglutarate (M00010)
* Glycolysis, core module involving three-carbon compounds (M00002)
* PRPP biosynthesis, ribose-5P => PRPP (M00005)
* Pentose phosphate pathway, oxidative phase, glucose-6P => ribulose-5P (M00006)
* Glycolysis (Embden-Meyerhof pathway), glucose => pyruvate (M00001)
* Fatty acid elongation in endoplasmic reticulum (M00415)
* UDP-Glc biosynthesis, Glc => UDP-Glc (M00549)
* Fatty acid biosynthesis, initiation (M00082)
* Fatty acid biosynthesis, elongation (M00083)
* Pyruvate oxidation, pyruvate => acetyl-CoA (M00307)
* Phosphatidylethanolamine (PE) biosynthesis, ethanolamine => PE (M00092)
* Tetrahydrofolate biosynthesis, mediated by PTPS, GTP => THF (M00841)
* Pyrimidine deoxyribonucleotide biosynthesis, UDP => dTTP (M00938)
* Pyridoxal phosphate biosynthesis, R5P + glyceraldehyde-3P + glutamine => pyridoxal-P (M00916)
* GDP-L-Fuc biosynthesis, GDP-Man => GDP-L-Fuc (M01016)
* GDP-Man biosynthesis, Man => GDP-Man (M01015)
